Arginine and proline metabolism in Zoogloea sp. LCSB751
Subsystem of 1965277.0 (lanl/friendlyNets), a genome-scale metabolic model of Zoogloea sp. LCSB751. It holds 23 reactions and 25 genes.
The model file names no subsystems; reactions are grouped by the subsystem or pathway that their identifiers have in BiGG, VMH, KEGG or MetaCyc, so a group may be only a fragment of its pathway.

- Creatinine + H2O + H+ <=> N-Methylhydantoin + NH3 in the cytosol. Creatinine iminohydrolase (EC 3.5.4.1, 3.5.4.21), encoded by WP_079435928.1.
- gamma-glutamyl-gamma-butyraldehyde + H2O + NADP => gamma-Glutamyl-GABA + NADPH + 2 H+ in the cytosol. gamma-glutamyl-gamma aminobutyric acid dehydrogenase (EC 1.2.1.-), encoded by WP_139379656.1.
- FAD + L-Proline <=> 1-Pyrroline-5-carboxylate + FADH2 in the cytosol. Proline dehydrogenase (EC 1.5.99.8), encoded by WP_079432866.1.
- NADP + L-Proline <=> NADPH + 2 H+ + 1-Pyrroline-5-carboxylate in the cytosol. L-Proline:NADP+ 5-oxidoreductase (EC 1.5.1.2), encoded by WP_079434150.1.
- NAD + L-Proline <=> NADH + 2 H+ + 1-Pyrroline-5-carboxylate in the cytosol. L-Proline:NAD+ 5-oxidoreductase (EC 1.5.1.2), encoded by WP_079434150.1.
- 2-Oxoglutarate + N-Acetylornithine <=> 2-Acetamido-5-oxopentanoate + L-Glutamate in the cytosol. N2-Acetyl-L-ornithine:2-oxoglutarate aminotransferase (EC 2.6.1.11), encoded by WP_079436253.1 or WP_079436640.1 or WP_079433451.1.
- ATP + L-Glutamate => L-Glutamyl 5-phosphate + ADP in the cytosol. ATP:L-glutamate 5-phosphotransferase (EC 2.7.2.11), encoded by WP_079432875.1.
- NADPH + H+ + L-Glutamyl 5-phosphate => L-Glutamate5-semialdehyde + NADP + Phosphate in the cytosol. L-glutamate-5-semialdehyde:NADP+ 5-oxidoreductase (phosphorylating) (EC 1.2.1.41), encoded by WP_079432819.1.
- 2-Oxoglutarate + Ornithine <=> L-Glutamate + L-Glutamate5-semialdehyde in the cytosol. L-Ornithine:2-oxo-acid aminotransferase (EC 2.6.1.13), encoded by WP_256376089.1.
- Acetyl-CoA + L-Glutamate => N-Acetyl-L-glutamate + CoA + H+ in the cytosol. Acetyl-CoA:L-glutamate N-acetyltransferase (EC 2.3.1.1), encoded by WP_173862634.1 or WP_079436392.1 or WP_161493325.1 or WP_079435547.1 or WP_079434642.1 or WP_254050813.1.
- N-Acetylornithine + L-Glutamate <=> Ornithine + N-Acetyl-L-glutamate in the cytosol. N2-Acetyl-L-ornithine:L-glutamate N-acetyltransferase (EC 2.3.1.35), encoded by WP_079436392.1.
- Ornithine + H+ => CO2 + Putrescine in the cytosol. L-ornithine carboxy-lyase (putrescine-forming) (EC 4.1.1.17), encoded by WP_079435641.1.
- Ornithine + Carbamoylphosphate => Phosphate + H+ + Citrulline in the cytosol. Carbamoyl-phosphate:L-ornithine carbamoyltransferase (EC 2.1.3.3), encoded by WP_079433450.1.
- ATP + N-Acetyl-L-glutamate <=> n-acetylglutamyl-phosphate + ADP in the cytosol. ATP:N-acetyl-L-glutamate 5-phosphotransferase (EC 2.7.2.8), encoded by WP_079436646.1.
- NADPH + H+ + n-acetylglutamyl-phosphate => NADP + Phosphate + 2-Acetamido-5-oxopentanoate in the cytosol. N-acetyl-L-glutamate-5-semialdehyde:NADP+ 5-oxidoreductase (phosphrylating) (EC 1.2.1.38), encoded by WP_079437044.1.
- H2O + NAD + L-Glutamate5-semialdehyde => NADH + L-Glutamate + 2 H+ in the cytosol. L-Glutamate 5-semialdehyde:NAD+ oxidoreductase (EC 1.2.1.88, 1.5.1.12), encoded by WP_079432866.1.
- L-Glutamate5-semialdehyde => H2O + H+ + 1-Pyrroline-5-carboxylate in the cytosol. L-glutamate 5-semialdehyde dehydratase (spontaneous), no gene assigned.
- L-Arginine + H+ => Agmatine + CO2 in the cytosol. L-arginine carboxy-lyase (agmatine-forming) (EC 4.1.1.19), encoded by WP_079435641.1.
- H2O + Agmatine => N-Carbamoylputrescine + NH3 in the cytosol. Agmatine iminohydrolase (EC 3.5.3.12), encoded by WP_173862735.1.
- 4-Aminobutanal + H2O + NADP => NADPH + 2 H+ + GABA in the cytosol. 4-Aminobutyraldehyde:NAD+ oxidoreductase (EC 1.2.1.3), encoded by WP_079432977.1 or WP_079434343.1 or WP_079432751.1.
- H2O + NAD + 4-Aminobutanal => NADH + 2 H+ + GABA in the cytosol. 4-aminobutanal:NAD+ 1-oxidoreductase (EC 1.2.1.-, 1.2.1.19, 1.2.1.3), encoded by WP_079432977.1 or WP_079434343.1 or WP_079432751.1.
- H2O + NAD + gamma-glutamyl-gamma-butyraldehyde => NADH + 2 H+ + gamma-Glutamyl-GABA in the cytosol. rxn05126 (EC 1.2.1.-), encoded by WP_139379656.1.
- Allophanate + H2O + 3 H+ => 2 CO2 + 2 NH3 in the cytosol. Urea-1-carboxylate amidohydrolase (EC 3.5.1.54), encoded by WP_254050857.1.

Genes: WP_079432875.1, WP_173862634.1, WP_079436392.1, WP_161493325.1, WP_079435547.1, WP_079434642.1, WP_254050813.1, WP_079435928.1, WP_079435641.1, WP_139379656.1, WP_079432866.1, WP_079436253.1, WP_079436640.1, WP_079433451.1, WP_079436646.1, WP_079434150.1, WP_079432977.1, WP_079434343.1, WP_079432751.1, WP_079432819.1, WP_256376089.1, WP_079437044.1, WP_254050857.1, WP_173862735.1, WP_079433450.1